PlantCoreMetabolism v1.3.0 (cropsinsilico/tissue-specific-FBA-models): leucinebiosynthesis
Organism: an organism or community that the file does not name
12 reactions and 30 genes.

reaction | equation | compartment | EC | gene rule | PMID
2-ISOPROPYLMALATESYN-RXN:NIL | ACETYL-COA + H2O + 2-KETO-ISOVALERATE -> 3-CARBOXY-3-HYDROXY-ISOCAPROATE + CO-A + H+ | compartment p1 | 2.3.3.13 | Glyma.20G245300 or Glyma.17G159700 or Glyma.03G005700 or Glyma.19G120400 or Glyma.19G120600 or Glyma.13G024700 or Glyma.13G025200 or Glyma.10G295400 | -
3-ISOPROPYLMALISOM-RXN:NIL | 3-CARBOXY-3-HYDROXY-ISOCAPROATE -> H2O + CPD-9451 | compartment p1 | 4.2.1.33 | Glyma.20G199600 or Glyma.17G256100 or Glyma.14G217300 or Glyma.12G176600 or Glyma.16G057900 or Glyma.08G210500 or Glyma.07G032200 | -
RXN-8991:NIL | H2O + CPD-9451 -> 2-D-THREO-HYDROXY-3-CARBOXY-ISOCAPROATE | compartment p1 | 4.2.1.33 | Glyma.17G256100 or Glyma.14G217300 or Glyma.20G199600 or Glyma.12G176600 or Glyma.07G032200 or Glyma.08G210500 or Glyma.16G057900 | -
3-ISOPROPYLMALDEHYDROG-RXN:3-isopropylmalate dehydrogenase | 2-D-THREO-HYDROXY-3-CARBOXY-ISOCAPROATE + NAD -> NADH + H+ + CPD-7100 | compartment p1 | 1.1.1.85 | Glyma.13G367900 or Glyma.15G005400 or Glyma.11G079000 | -
RXN-7800:NIL | CPD-7100 + H+ -> 2K-4CH3-PENTANOATE + CARBON-DIOXIDE | compartment p1 | - | - | -
BRANCHED-CHAINAMINOTRANSFERLEU-RXN:Branched-chain amino acid aminotransferase | L-Leucine + 2-KETOGLUTARATE <-> L-Glutamate + 2K-4CH3-PENTANOATE | compartment p1 | 2.6.1.42 | Glyma.07G186000 or Glyma.04G049200 or Glyma.08G063000 or Glyma.07G168700 or Glyma.01G196300 or Glyma.06G050100 or Glyma.08G063300 or Glyma.08G063200 or Glyma.07G186100 or Glyma.10G156700 or Glyma.11G045300 or Glyma.03G240100 | -
BRANCHED-CHAINAMINOTRANSFERLEU-RXN:Branched-chain amino acid aminotransferase | L-Leucine + 2-KETOGLUTARATE <-> L-Glutamate + 2K-4CH3-PENTANOATE | m1 | 2.6.1.42 | Glyma.07G186000 or Glyma.04G049200 or Glyma.08G063000 or Glyma.07G168700 or Glyma.01G196300 or Glyma.06G050100 or Glyma.08G063300 or Glyma.08G063200 or Glyma.07G186100 or Glyma.10G156700 or Glyma.11G045300 or Glyma.03G240100 | -
2-ISOPROPYLMALATESYN-RXN:NIL | ACETYL-COA + 2-KETO-ISOVALERATE + H2O -> 3-CARBOXY-3-HYDROXY-ISOCAPROATE + CO-A + H+ | compartment p2 | 2.3.3.13 | Glyma.20G245300 or Glyma.17G159700 or Glyma.03G005700 or Glyma.19G120400 or Glyma.19G120600 or Glyma.13G024700 or Glyma.13G025200 or Glyma.10G295400 | -
3-ISOPROPYLMALISOM-RXN:NIL | 3-CARBOXY-3-HYDROXY-ISOCAPROATE -> CPD-9451 + H2O | compartment p2 | 4.2.1.33 | Glyma.20G199600 or Glyma.17G256100 or Glyma.14G217300 or Glyma.12G176600 or Glyma.16G057900 or Glyma.08G210500 or Glyma.07G032200 | -
RXN-8991:NIL | H2O + CPD-9451 -> 2-D-THREO-HYDROXY-3-CARBOXY-ISOCAPROATE | compartment p2 | 4.2.1.33 | Glyma.17G256100 or Glyma.14G217300 or Glyma.20G199600 or Glyma.12G176600 or Glyma.07G032200 or Glyma.08G210500 or Glyma.16G057900 | -
3-ISOPROPYLMALDEHYDROG-RXN:3-isopropylmalate dehydrogenase | 2-D-THREO-HYDROXY-3-CARBOXY-ISOCAPROATE + NAD -> NADH + H+ + CPD-7100 | compartment p2 | 1.1.1.85 | Glyma.13G367900 or Glyma.15G005400 or Glyma.11G079000 | -
RXN-7800:NIL | CPD-7100 + H+ -> 2K-4CH3-PENTANOATE + CARBON-DIOXIDE | compartment p2 | - | - | -

Genes: Glyma.20G245300, Glyma.17G159700, Glyma.03G005700, Glyma.19G120400, Glyma.19G120600, Glyma.13G024700, Glyma.13G025200, Glyma.10G295400, Glyma.20G199600, Glyma.17G256100, Glyma.14G217300, Glyma.12G176600, Glyma.16G057900, Glyma.08G210500, Glyma.07G032200, Glyma.13G367900, Glyma.15G005400, Glyma.11G079000, Glyma.07G186000, Glyma.04G049200, Glyma.08G063000, Glyma.07G168700, Glyma.01G196300, Glyma.06G050100, Glyma.08G063300, Glyma.08G063200, Glyma.07G186100, Glyma.10G156700, Glyma.11G045300, Glyma.03G240100